One subsystem of 1260918.5 (emmamglass/ProbioticsAndWomensHealth), a genome-scale metabolic model of Mycobacterium fragae: 44 reactions and 59 genes.
The model file names no subsystems; reactions are grouped by the subsystem or pathway that their identifiers have in BiGG, VMH, KEGG or MetaCyc, so a group may be only a fragment of its pathway.
Gene identifiers with a prefix, such as bana:BARAN1_0251, appear to be sequence matches in KEGG and can belong to other species.

1. 5'-Nucleotidase (Dcmp), EC 3.1.3.-, 3.1.3.5
   dCMP + H2O -> Deoxycytidine + Phosphate  (cytosol)
   Genes: bana:BARAN1_0251

2. Deoxycytidine aminohydrolase, EC 3.5.4.14, 3.5.4.5
   H2O + H+ + Deoxycytidine <-> NH3 + Deoxyuridine  (cytosol)
   Genes: dau:Daud_2046 or mnv:MNVI_27390

3. deoxyuridine:orthophosphate 2-deoxy-D-ribosyltransferase, EC 2.4.2.1, 2.4.2.23, 2.4.2.3
   Phosphate + Deoxyuridine <-> Uracil + deoxyribose-1-phosphate  (cytosol)
   Genes: mxe:MYXE_37780 or mxe:MYXE_37860

4. Uracil,Fmnh2:Oxygen Oxidoreductase (Uracil Hydroxylating, Ring-Opening), EC 1.14.99.46
   Uracil + O2 + FMNH2 -> (2Z)-3-(carbamoylamino)prop-2-eneperoxoic acid + FMN  (cytosol)
   Genes: xyk:GT347_11520 or dei:C4375_16505 or psea:WY02_01035 or aber:BSR55_14115 or vap:Vapar_4838

5. (Z)-3-ureidoacrylate-peracid amidohydrolase, EC 3.5.1.-, 3.5.1.110
   H2O + (2Z)-3-(carbamoylamino)prop-2-eneperoxoic acid <-> (2Z)-3-aminoprop-2-eneperoxoic acid + H+ + Carbamate  (cytosol)
   Genes: cai:Caci_8742 or mgo:AFA91_18240

6. UMP diphosphorylase, EC 2.4.2.9
   Uracil + PRPP -> PPi + H+ + UMP  (cytosol)
   Genes: mxe:MYXE_37800 or mnv:MNVI_36820

7. Rxnqt-4150, EC 3.1.3.5
   UMP + H2O -> Uridine + Phosphate  (cytosol)
   Genes: bana:BARAN1_0251

8. Cytidine Deaminase, EC 3.5.4.5
   H2O + H+ + Cytidine <-> NH3 + Uridine  (cytosol)
   Genes: dau:Daud_2046 or mnv:MNVI_27390

9. Ump Kinase, EC 2.7.4.14, 2.7.4.22, 2.7.4.4
   ATP + H+ + UMP <-> ADP + UDP  (cytosol)
   Genes: mxe:MYXE_26590 or mnv:MNVI_32460

10. Thymidine:Phosphate Deoxy-Alpha-D-Ribosyltransferase, EC 2.4.2.2, 2.4.2.4
   Phosphate + Thymidine <-> deoxyribose-1-phosphate + Thymine  (cytosol)
   Genes: mxe:MYXE_37860

11. 5-Methylcytosine aminohydrolase, EC 3.5.4.1
   5-Methylcytosine + H2O + H+ <-> Thymine + NH3  (cytosol)
   Genes: sfa:Sfla_2548

12. Cytidine-5'-Monophosphate Phosphohydrolase, EC 3.1.3.5, 3.1.3.91
   CMP + H2O -> Cytidine + Phosphate  (cytosol)
   Genes: bana:BARAN1_0251

13. 3-Hydroxypropionate:Nadp+ Oxidoreductase, EC 1.1.1.-, 1.1.1.298
   Hydracrylic acid + NADP <-> 3-Oxopropanoate + NADPH + H+  (cytosol)
   Genes: gba:J421_2815 or afd:Alfi_1752 or cyn:Cyan7425_1650 or amd:AMED_6901 or ksd:KS2013_198

14. Cytidylate Kinase, EC 2.7.4.14, 2.7.4.25
   ATP + CMP + H+ <-> ADP + CDP  (cytosol)
   Genes: mxe:MYXE_26590

15. 2'-Deoxycytidine diphosphate:oxidized-thioredoxin 2'-oxidoreductase, EC 1.17.4.1
   CDP + trdrd <-> dCDP + H2O + trdox  (cytosol)
   Genes: jpo:G7058_09485 or mkr:MKOR_38700 or rmg:Rhom172_0425 or mtc:MT3137 or mnv:MNVI_30630 or mnv:MNVI_19780

16. Cytidylate Kinase, EC 2.7.4.14, 2.7.4.25
   ATP + H+ + dCMP <-> ADP + dCDP  (cytosol)
   Genes: mxe:MYXE_26590

17. Dcdp Phosphotransferase, EC 2.7.4.6
   ATP + dCDP <-> dCTP + ADP  (cytosol)
   Genes: mkn:MKAN_05350

18. Dctp Deaminase, EC 3.5.4.13
   H2O + H+ + dCTP <-> NH3 + dUTP  (cytosol)
   Genes: mxe:MYXE_44980

19. Dutp Pyrophosphatase, EC 3.6.1.19, 3.6.1.23
   dUTP + H2O -> dUMP + PPi + 2 H+  (cytosol)
   Genes: mxe:MYXE_13260 or gct:GC56T3_0826 or mkn:MKAN_06155 or mcz:BN45_51076

20. 5'-Nucleotidase (Dump), EC 3.1.3.5
   H2O + dUMP -> Deoxyuridine + Phosphate  (cytosol)
   Genes: bana:BARAN1_0251

21. 5,10-Methylenetetrahydrofolate,Nadph:Dump C-Methyltransferase, EC 2.1.1.148
   5-10-Methylenetetrahydrofolate + dUMP + FADH2 <-> FAD + Tetrahydrofolate + dTMP  (cytosol)
   Genes: mchi:AN480_18405

22. 5'-nucleotidase (dTMP), EC 3.1.3.35, 3.1.3.5
   dTMP + H2O -> Thymidine + Phosphate  (cytosol)
   Genes: bana:BARAN1_0251

23. Thymidylate Kinase, EC 2.7.4.12, 2.7.4.13, 2.7.4.9
   ATP + H+ + dTMP <-> dTDP + ADP  (cytosol)
   Genes: mnv:MNVI_28330 or ace:Acel_1971

24. Dtdp Phosphotransferase, EC 2.7.4.6
   ATP + dTDP <-> TTP + ADP  (cytosol)
   Genes: mkn:MKAN_05350

25. ATP:dUMP phosphotransferase, EC 2.7.4.4, 2.7.4.9
   ATP + H+ + dUMP <-> ADP + dUDP  (cytosol)
   Genes: mnv:MNVI_28330 or ace:Acel_1971

26. 2'-Deoxyuridine 5'-diphosphate:oxidized-thioredoxin, EC 1.17.4.1
   UDP + trdrd <-> dUDP + trdox + H2O  (cytosol)
   Genes: jpo:G7058_09485 or mkr:MKOR_38700 or rmg:Rhom172_0425 or mtc:MT3137 or mnv:MNVI_30630 or mnv:MNVI_19780

27. Dudp Phosphotransferase, EC 2.7.4.6
   ATP + dUDP <-> ADP + dUTP  (cytosol)
   Genes: mkn:MKAN_05350

28. Thioredoxin Reductase (Nadph), EC 1.6.4.5, 1.8.1.9
   NADPH + H+ + trdox <-> NADP + trdrd  (cytosol)
   Genes: myn:MyAD_13165 or als:DJ013_09875 or cart:PA27867_1235 or sge:DWG14_01212 or mnv:MNVI_17170 or mdu:MDUV_16140 or cceu:CBR64_10230

29. 5,10-Methylenetetrahydrofolate:dUMP C-methyltransferase, EC 2.1.1.45
   5-10-Methylenetetrahydrofolate + dUMP -> dTMP + Dihydrofolate  (cytosol)
   Genes: mphl:MPHLCCUG_03167

30. ATP:CDP phosphotransferase, EC 2.7.4.6
   ATP + CDP <-> ADP + CTP  (cytosol)
   Genes: mkn:MKAN_05350

31. CTP aminohydrolase, EC 3.5.4.13
   H2O + CTP + H+ <-> NH3 + UTP  (cytosol)
   Genes: mxe:MYXE_44980

32. ATP:UDP phosphotransferase, EC 2.7.4.6
   ATP + UDP <-> ADP + UTP  (cytosol)
   Genes: mkn:MKAN_05350

33. CTP synthase, EC 6.3.4.2
   H2O + ATP + L-Glutamine + UTP -> ADP + Phosphate + L-Glutamate + CTP + 2 H+  (cytosol)
   Genes: mxe:MYXE_26670 or hhm:BN341_18130

34. Utp:Ammonia Ligase (Adp-Forming), EC 6.3.4.2
   ATP + NH3 + UTP -> ADP + Phosphate + CTP + 2 H+  (cytosol)
   Genes: mxe:MYXE_26670 or hhm:BN341_18130

35. Atp:2'-Deoxy-5-Hydroxymethylcytidine-5'-Diphosphate Phosphotransferase, EC 2.7.4.6
   2'-Deoxy-5-hydroxymethylcytidine-5'-diphosphate + ATP <-> 2'-Deoxy-5-hydroxymethylcytidine-5'-triphosphate + ADP  (cytosol)
   Genes: mkn:MKAN_05350

36. CARBPSYN-RXN, EC 6.3.5.5
   H2O + 2 ATP + L-Glutamine + H2CO3 -> 2 ADP + Phosphate + L-Glutamate + 2 H+ + Carbamoylphosphate  (cytosol)
   Genes: mkn:MKAN_26615 or haxi:HAALTHF_04080n or fsy:FsymDg_3316 or mxe:MYXE_29290

37. ASPCARBTRANS-RXN, EC 2.1.3.2
   Carbamoylphosphate + L-Aspartate -> Phosphate + H+ + N-Carbamoyl-L-aspartate  (cytosol)
   Genes: mkn:MKAN_26595

38. Dihydroorotase, EC 3.5.2.3
   N-Carbamoyl-L-aspartate + H+ <-> S-Dihydroorotate + H2O  (cytosol)
   Genes: mpa:MAP_1116 or hale:G3A49_12085 or coo:CCU_24170

39. (S)-dihydroorotate:quinone oxidoreductase, EC 1.3.5.2
   Chinone + S-Dihydroorotate <-> Orotate + Quinol  (cytosol)
   Genes: mfj:MFLOJ_02000

40. OPRT, EC 2.4.2.10
   Orotidylic acid + PPi + H+ <-> PRPP + Orotate  (cytosol)
   Genes: mav:MAV_4790

41. Ureidoacrylate Amidohydrolase, EC 3.5.1.110
   (2Z)-3-(carbamoylamino)prop-2-enoate + H2O -> (2Z)-3-aminoprop-2-enoate + H+ + Carbamate  (cytosol)
   Genes: cai:Caci_8742 or mgo:AFA91_18240

42. Cytosine aminohydrolase, EC 3.5.4.1
   Cytosine + H2O + H+ -> NH3 + Uracil  (cytosol)
   Genes: sfa:Sfla_2548

43. P1,P4-Bis(5'-Uridyl)-Tetraphosphate Uridylohydrolase, EC 3.6.1.17
   UppppU + H2O -> UTP + H+ + UMP  (cytosol)
   Genes: ruk:A4V00_00475

44. ODCase, EC 4.1.1.23
   H+ + Orotidylic acid -> CO2 + UMP  (cytosol)
   Genes: mnv:MNVI_36890

Genes: mxe:MYXE_13260, gct:GC56T3_0826, mkn:MKAN_06155, mcz:BN45_51076, mpa:MAP_1116, hale:G3A49_12085, coo:CCU_24170, bana:BARAN1_0251, mchi:AN480_18405, jpo:G7058_09485, mkr:MKOR_38700, rmg:Rhom172_0425, mtc:MT3137, mnv:MNVI_30630, mnv:MNVI_19780, mnv:MNVI_28330, ace:Acel_1971, gba:J421_2815, afd:Alfi_1752, cyn:Cyan7425_1650, amd:AMED_6901, ksd:KS2013_198, mkn:MKAN_26595, mxe:MYXE_26590, mnv:MNVI_32460, mkn:MKAN_05350, mphl:MPHLCCUG_03167, mxe:MYXE_26670, hhm:BN341_18130, mkn:MKAN_26615, haxi:HAALTHF_04080n, fsy:FsymDg_3316, mxe:MYXE_29290, xyk:GT347_11520, dei:C4375_16505, psea:WY02_01035, aber:BSR55_14115, vap:Vapar_4838, myn:MyAD_13165, als:DJ013_09875, cart:PA27867_1235, sge:DWG14_01212, mnv:MNVI_17170, mdu:MDUV_16140, cceu:CBR64_10230, mxe:MYXE_37800, mnv:MNVI_36820, dau:Daud_2046, mnv:MNVI_27390, cai:Caci_8742, mgo:AFA91_18240, sfa:Sfla_2548, mfj:MFLOJ_02000, mxe:MYXE_37780, mxe:MYXE_37860, ruk:A4V00_00475, mav:MAV_4790, mxe:MYXE_44980, mnv:MNVI_36890

Subsystem: Pyrimidine metabolism